Primary bile acid biosynthesis in Levilactobacillus senmaizukei DSM 21775 = NBRC 103853
Subsystem of Lactobacillus senmaizukei DSM 21775 = NBRC 103853 (Tjmoutinho/Lactobacillus), a genome-scale metabolic model of Levilactobacillus senmaizukei DSM 21775 = NBRC 103853. It holds 6 reactions and 5 genes.
The model file names no subsystems; reactions are grouped by the subsystem or pathway that their identifiers have in BiGG, VMH, KEGG or MetaCyc, so a group may be only a fragment of its pathway.

reaction | equation | compartment | EC | gene rule | PMID
chenodeoxycholoyltaurine amidohydrolase | H2O + Taurochenodeoxycholate ⇌ Taurine + Chenodiol | cytosol | 3.5.1.24, 3.5.1.74 | 1423803_._4_._peg_._1027 or 1423803_._4_._peg_._1074 or 1423803_._4_._peg_._1729 or 1423803_._4_._peg_._1750 | -
Taurocholate amidohydrolase | H2O + Taurocholate ⇌ Taurine + Cholate | cytosol | 3.5.1.24 | 1423803_._4_._peg_._1027 or 1423803_._4_._peg_._1074 or 1423803_._4_._peg_._1729 or 1423803_._4_._peg_._1750 | -
Glycocholate amidohydrolase | H2O + Glycocholate ⇌ Glycine + Cholate | cytosol | 3.5.1.24 | 1423803_._4_._peg_._1027 or 1423803_._4_._peg_._1074 or 1423803_._4_._peg_._1729 or 1423803_._4_._peg_._1750 | -
Glycochenodeoxycholate amidohydrolase | H2O + Glycochenodeoxycholate ⇌ Glycine + Chenodiol | cytosol | 3.5.1.24 | 1423803_._4_._peg_._1027 or 1423803_._4_._peg_._1074 or 1423803_._4_._peg_._1729 or 1423803_._4_._peg_._1750 | -
3alpha,7alpha,12alpha,24-tetrahydroxy-5beta-cholestanoyl-CoA:NAD+ oxidoreductase | NAD + 3alpha,7alpha,12alpha,24-Tetrahydroxy-5beta-cholestanoyl-CoA ⇌ NADH + H+ + 3alpha,7alpha,12alpha-Trihydroxy-5beta-24-oxocholestanoyl-CoA | cytosol | 1.1.1.35 | 1423803_._4_._peg_._115 | -
3alpha,7alpha,24-trihydroxy-5beta-cholestanoyl-CoA:NAD+ oxidoreductase | NAD + 3alpha,7alpha,24-Trihydroxy-5beta-cholestanoyl-CoA ⇌ NADH + H+ + 3alpha,7alpha-Dihydroxy-5beta-24-oxocholestanoyl-CoA | cytosol | 1.1.1.35 | 1423803_._4_._peg_._115 | -